# De Novo Triacylglycerol Biosynthesis TG(20:0/19:0/19:0) (SMP0026270, PW027145)

Organism: Homo sapiens
Category: Metabolite Pathway / Metabolic

## Reactions and transport
1. NADH + Dihydroxyacetone phosphate + Hydrogen Ion => NAD + Glycerol 3-phosphate; catalysed by Glycerol-3-phosphate dehydrogenase [NAD(+)], cytoplasmic (GPD1)
2. Eicosanoyl-CoA + Glycerol 3-phosphate => Coenzyme A + LPA(20:0/0:0); catalysed by Glycerol-3-phosphate acyltransferase 1, mitochondrial (GPAM)
3. LPA(20:0/0:0) + Nonadecanoyl-CoA => Coenzyme A + PA(20:0/19:0); catalysed by 1-acyl-sn-glycerol-3-phosphate acyltransferase alpha (AGPAT1)
4. Water + PA(20:0/19:0) => DG(20:0/19:0/0:0) + Phosphate; catalysed by Phosphatidate phosphatase LPIN1 (LPIN1)
5. DG(20:0/19:0/0:0) + Nonadecanoyl-CoA => Coenzyme A + TG(20:0/19:0/19:0); catalysed by Diacylglycerol O-acyltransferase 1 (DGAT1)

## Linked pathways
Glycolysis via Dihydroxyacetone phosphate

## Proteins
Glycerol-3-phosphate acyltransferase 1, mitochondrial (GPAM, Q9HCL2); Glycerol-3-phosphate dehydrogenase [NAD(+)], cytoplasmic (GPD1, P21695); 1-acyl-sn-glycerol-3-phosphate acyltransferase alpha (AGPAT1, Q99943); Diacylglycerol O-acyltransferase 1 (DGAT1, O75907); Phosphatidate phosphatase LPIN1 (LPIN1, Q14693)

## Metabolites
Coenzyme A; DG(20:0/19:0/0:0); Dihydroxyacetone phosphate; Eicosanoyl-CoA; Glycerol 3-phosphate; Hydrogen Ion; LPA(20:0/0:0); NAD; NADH; Nonadecanoyl-CoA; PA(20:0/19:0); Phosphate; TG(20:0/19:0/19:0); Water

## Description
A triglyceride (TG, triacylglycerol, TAG, or triacylglyceride) is an ester derived from glycerol and three fatty acids. Triglycerides are the main constituents of body fat in humans and other animals, as well as vegetable fat. They are also present in the blood to enable the bidirectional transference of adipose fat and blood glucose from the liver, and are a major component of human skin oils. (Wikipedia) De novo biosynthesis of triglycerides is also known as the phosphatidic acid pathway, and it is mainly associated with the liver and adipose tissue. All membrane-localized enzymes are coloured dark green in the image. First, dihydroxyacetone phosphate (or glycerone phosphate) from glycolysis is used by the cytosolic enzyme glycerol-3-phosphate dehydrogenase [NAD(+)] to synthesize sn-glycerol 3-phosphate. Second, the mitochondrial outer membrane enzyme glycerol-3-phosphate acyltransferase esterifies an acyl-group to the sn-1 position of sn-glycerol 3-phosphate to form 1-acyl-sn-glycerol 3-phosphate (lysophosphatidic acid or LPA). The next three steps are localized to the endoplasmic reticulum membrane. The enzyme 1-acyl-sn-glycerol-3-phosphate acyltransferase converts LPA into phosphatidic acid (1,2-diacyl-sn-glycerol 3-phosphate) by esterifying an acyl-group to the sn-2 position of the glycerol backbone. Next, magnesium-dependent phosphatidate phosphatase catalyzes the conversion of phosphatidic acid into diacylglycerol. Last, the enzyme diacylglycerol O-acyltransferase synthesizes triacylglycerol from diacylglycerol and a fatty acyl-CoA.

## References
PMID 18238778, PMID 21873652, PMID 16214399, PMID 8944226, PMID 24549054, PMID 7772607, PMID 14702039, PMID 17974005